Riboflavin metabolism in an organism or community that the file does not name
Subsystem of GCF_964243945.1 (pascalaldo/bigg_models_data), a genome-scale metabolic model of an organism or community that the file does not name. It holds 3 reactions and 5 genes.
The model file names no subsystems; reactions are grouped by the subsystem or pathway that their identifiers have in BiGG, VMH, KEGG or MetaCyc, so a group may be only a fragment of its pathway.

reaction | equation | compartment | EC | gene rule | PMID
Acid phosphatase (FMN) | FMN C17H19N4O9P + H2O → Phosphate + Riboflavin C17H20N4O6 | cytosol | 3.1.3.102, 3.1.3.2 | CLOINNGCF_964243945_00955 or CLOINNGCF_964243945_10195 or CLOINNGCF_964243945_14825 | -
GTP cyclohydrolase II | GTP + 3 H2O → 2 5 Diamino 6 hydroxy 4 5 phosphoribosylamino pyrimidine + Formate + 2 H+ + Diphosphate | cytosol | - | CLOINNGCF_964243945_01850 | -
Diaminohydroxyphosphoribosylaminopyrimidine deaminase | 2 5 Diamino 6 hydroxy 4 5 phosphoribosylamino pyrimidine + H2O + H+ → 5-Amino-6-(5'-phosphoribosylamino)uracil + Ammonium | cytosol | - | CLOINNGCF_964243945_01860 | -

Genes: CLOINNGCF_964243945_00955, CLOINNGCF_964243945_10195, CLOINNGCF_964243945_14825, CLOINNGCF_964243945_01860, CLOINNGCF_964243945_01850